KBase model GCF_000008505.1: Purine metabolism
Organism: [Bacillus thuringiensis] serovar konkukian str. 97-27
60 reactions and 52 genes.
The model file names no subsystems; reactions are grouped by the subsystem or pathway that their identifiers have in BiGG, VMH, KEGG or MetaCyc, so a group may be only a fragment of its pathway.

1. ATP:AMP phosphotransferase (rxn00097_c0), EC 2.7.4.3
   ATP + AMP + H+ ⇌ 2 ADP  (cytosol)
   Genes: BT9727_0127

2. 1-(5-Phospho-D-ribosyl)-5-amino-4-imidazolecarboxylate carboxy-lyase (rxn02938_c0), EC 4.1.1.21
   H+ + 5'-Phosphoribosyl-4-carboxy-5-aminoimidazole → CO2 + AIR  (cytosol)
   Genes: (BT9727_0260 and BT9727_0261) or BT9727_0261 or BT9727_0260

3. 2-(Formamido)-N1-(5-phosphoribosyl)acetamidine cyclo-ligase (ADP-forming) (rxn02937_c0), EC 6.3.3.1
   ATP + 5'-Phosphoribosylformylglycinamidine ⇌ ADP + Phosphate + H+ + AIR  (cytosol)
   Genes: BT9727_0268

4. 2'-Deoxyguanosine 5'-triphosphate:oxydized-thioredoxin 2'-oxidoreductase (rxn05234_c0), EC 1.17.4.2
   GTP + trdrd → H2O + dGTP + trdox  (cytosol)
   Genes: BT9727_3360

5. ATP:dGDP phosphotransferase (rxn01353_c0), EC 2.7.4.6
   ATP + dGDP ⇌ ADP + dGTP  (cytosol)
   Genes: BT9727_1397

6. rxn04457 (rxn04457_c0)
   5-Hydroxy-2-oxo-4-ureido-2,5-dihydro-1H-imidazole-5-carboxylate → CO2 + (R)-Allantoin  (cytosol)

7. 5-phosphoribosylamine:diphosphate phospho-alpha-D-ribosyltransferase (glutamate-amidating) (rxn00790_c0), EC 2.4.2.14
   H2O + L-Glutamine + PRPP → PPi + L-Glutamate + H+ + 5-Phosphoribosylamine  (cytosol)
   Genes: BT9727_0267

8. 5-Phospho-D-ribosylamine:glycine ligase (ADP-forming) (rxn02895_c0), EC 6.3.4.13
   ATP + Glycine + 5-Phosphoribosylamine → ADP + Phosphate + H+ + GAR  (cytosol)
   Genes: BT9727_0271

9. 10-Formyltetrahydrofolate:5'-phosphoribosylglycinamide formyltransferase (rxn03004_c0), EC 2.1.2.2
   10-Formyltetrahydrofolate + GAR ⇌ H+ + Tetrahydrofolate + N-Formyl-GAR  (cytosol)
   Genes: BT9727_0269

10. 10-Formyltetrahydrofolate:5'-phosphoribosyl-5-amino-4-imidazolecarboxamide formyltransferase (rxn03137_c0), EC 2.1.2.3
   10-Formyltetrahydrofolate + AICAR ⇌ Tetrahydrofolate + FAICAR  (cytosol)
   Genes: BT9727_0270

11. IMP 1,2-hydrolase (decyclizing) (rxn00832_c0), EC 2.1.2.3, 3.5.4.10
   H2O + IMP ⇌ FAICAR  (cytosol)
   Genes: BT9727_0270

12. 5'-Phosphoribosylformylglycinamide:L-glutamine amido-ligase (ADP-forming) (rxn03084_c0), EC 6.3.5.3
   H2O + ATP + L-Glutamine + N-Formyl-GAR → ADP + Phosphate + L-Glutamate + H+ + 5'-Phosphoribosylformylglycinamidine  (cytosol)
   Genes: BT9727_0265 and BT9727_0266 and BT9727_0264

13. ATP:GDP phosphotransferase (rxn00237_c0), EC 2.7.4.6
   ATP + GDP ⇌ ADP + GTP  (cytosol)
   Genes: BT9727_1397

14. Adenosine 5'-monophosphate phosphohydrolase (rxn00132_c0), EC 3.1.3.5
   H2O + AMP → Phosphate + Adenosine  (cytosol)
   Genes: BT9727_3842 and BT9727_2913

15. Adenosine ribohydrolase (rxn00927_c0), EC 3.2.2.1, 3.2.2.7, 3.2.2.8
   H2O + Adenosine ⇌ D-Ribose + Adenine  (cytosol)
   Genes: BT9727_3310 and BT9727_2642 and BT9727_4813 and BT9727_2170

16. Xanthosine ribohydrolase (rxn01545_c0), EC 3.2.2.1, 3.2.2.8
   H2O + Xanthosine ⇌ D-Ribose + XAN  (cytosol)
   Genes: BT9727_2642 and BT9727_3310 and BT9727_4813 and BT9727_2170

17. Inosine ribohydrolase (rxn01299_c0), EC 3.2.2.1, 3.2.2.2, 3.2.2.8
   H2O + Inosine ⇌ D-Ribose + HYXN  (cytosol)
   Genes: BT9727_2642 and BT9727_3310 and BT9727_4813 and BT9727_2170

18. Guanosine ribohydrolase (rxn01226_c0), EC 3.2.2.1, 3.2.2.8
   H2O + Guanosine ⇌ D-Ribose + Guanine  (cytosol)
   Genes: BT9727_3310 and BT9727_2642 and BT9727_4813 and BT9727_2170

19. guanosine:phosphate alpha-D-ribosyltransferase (rxn01548_c0), EC 2.4.2.1, 2.4.2.15
   Phosphate + Guanosine ⇌ Guanine + Ribose 1-phosphate  (cytosol)
   Genes: BT9727_4644 and pBT9727_0041 and BT9727_1345 and BT9727_3827

20. GMP:diphosphate 5-phospho-alpha-D-ribosyltransferase (rxn00915_c0), EC 2.4.2.22, 2.4.2.7, 2.4.2.8
   PRPP + Guanine → PPi + H+ + GMP  (cytosol)
   Genes: BT9727_4551 and BT9727_0059

21. inosine-5'-phosphate:NADP+ oxidoreductase (aminating) (rxn00837_c0), EC 1.6.6.8, 1.7.1.7
   NADPH + 2 H+ + GMP → NADP + NH3 + IMP  (cytosol)
   Genes: BT9727_5137

22. IMP:L-aspartate ligase (GDP-forming) (rxn00838_c0), EC 6.3.4.4
   GTP + L-Aspartate + IMP → Phosphate + GDP + 2 H+ + Adenylosuccinate  (cytosol)
   Genes: BT9727_5148

23. N6-(1,2-dicarboxyethyl)AMP AMP-lyase (fumarate-forming) (rxn00800_c0), EC 4.3.2.2
   Adenylosuccinate ⇌ AMP + Fumarate  (cytosol)
   Genes: BT9727_0262

24. 1-(5'-Phosphoribosyl)-5-amino-4-(N-succinocarboxamide)-imidazole AMP-lyase (rxn03136_c0), EC 4.3.2.2
   SAICAR ⇌ H+ + Fumarate + AICAR  (cytosol)
   Genes: BT9727_0262

25. Inosine 5'-monophosphate phosphohydrolase (rxn00831_c0), EC 3.1.3.5, 3.1.3.99
   H2O + IMP → Phosphate + Inosine  (cytosol)
   Genes: BT9727_3842 and BT9727_2913

26. inosine:phosphate alpha-D-ribosyltransferase (rxn01358_c0), EC 2.4.2.1, 2.4.2.15
   Phosphate + Inosine ⇌ HYXN + Ribose 1-phosphate  (cytosol)
   Genes: BT9727_4644 and pBT9727_0041 and BT9727_1345 and BT9727_3827

27. IMP:diphosphate phospho-D-ribosyltransferase (rxn00836_c0), EC 2.4.2.8
   PRPP + HYXN → PPi + H+ + IMP  (cytosol)
   Genes: BT9727_4551 and BT9727_0059

28. IMP:NAD+ oxidoreductase (rxn00834_c0), EC 1.1.1.205
   H2O + NAD + IMP ⇌ NADH + H+ + XMP  (cytosol)
   Genes: BT9727_3725 and BT9727_0009

29. Xanthosine 5'-phosphate phosphohydrolase (rxn01961_c0), EC 3.1.3.5
   H2O + XMP → Phosphate + Xanthosine  (cytosol)
   Genes: BT9727_3842 and BT9727_2913

30. Xanthosine:orthophosphate ribosyltransferase (rxn01649_c0), EC 2.4.2.-, 2.4.2.1
   Phosphate + Xanthosine ⇌ XAN + Ribose 1-phosphate  (cytosol)
   Genes: BT9727_4644 and pBT9727_0041 and BT9727_1345 and BT9727_3827

31. XMP:pyrophosphate phosphoribosyltransferase (rxn01544_c0), EC 2.4.2.22, 2.4.2.8
   PRPP + XAN → PPi + H+ + XMP  (cytosol)
   Genes: (BT9727_4551 and BT9727_0059) or BT9727_1447

32. Xanthosine-5'-phosphate:ammonia ligase (AMP-forming) (rxn00916_c0), EC 6.3.4.1, 6.3.5.2
   ATP + NH3 + XMP → PPi + AMP + 3 H+ + GMP  (cytosol)

33. Guanosine 5'-monophosphate phosphohydrolase (rxn00913_c0), EC 3.1.3.5
   H2O + GMP → Phosphate + Guanosine  (cytosol)
   Genes: BT9727_3842 and BT9727_2913

34. ATP:GMP phosphotransferase (rxn00239_c0), EC 2.7.4.8
   ATP + H+ + GMP ⇌ ADP + GDP  (cytosol)
   Genes: BT9727_3612

35. Adenosine:phosphate alpha-D-ribosyltransferase (rxn01138_c0), EC 2.4.2.1
   Phosphate + Adenosine ⇌ Adenine + Ribose 1-phosphate  (cytosol)
   Genes: BT9727_4644 and pBT9727_0041 and BT9727_1345 and BT9727_3827

36. Adenine aminohydrolase (rxn00926_c0), EC 3.5.4.2
   H2O + H+ + Adenine → NH3 + HYXN  (cytosol)
   Genes: BT9727_2766

37. Deoxyinosine:orthophosphate ribosyltransferase (rxn01985_c0), EC 2.4.2.1, 2.4.2.4
   Phosphate + Deoxyinosine ⇌ HYXN + deoxyribose-1-phosphate  (cytosol)
   Genes: BT9727_4644 and pBT9727_0041 and BT9727_1345 and BT9727_3827

38. Deoxyadenosine:orthophosphate ribosyltransferase (rxn01859_c0), EC 2.4.2.1
   Phosphate + Deoxyadenosine ⇌ Adenine + deoxyribose-1-phosphate  (cytosol)
   Genes: BT9727_4644 and pBT9727_0041 and BT9727_1345 and BT9727_3827

39. AMP:diphosphate phospho-D-ribosyltransferase (rxn00139_c0), EC 2.4.2.7, 2.4.2.8
   PRPP + Adenine → PPi + AMP + H+  (cytosol)
   Genes: BT9727_4141

40. Deoxyguanosine:orthophosphate ribosyltransferase (rxn01446_c0), EC 2.4.2.1, 2.4.2.4
   Phosphate + Deoxyguanosine ⇌ Guanine + deoxyribose-1-phosphate  (cytosol)
   Genes: BT9727_4644 and pBT9727_0041 and BT9727_1345 and BT9727_3827

41. 1-(5-Phosphoribosyl)-5-amino-4-carboxyimidazole:L-aspartate ligase (ADP-forming) (rxn03147_c0), EC 6.3.2.6
   ATP + L-Aspartate + 5'-Phosphoribosyl-4-carboxy-5-aminoimidazole → ADP + Phosphate + H+ + SAICAR  (cytosol)
   Genes: BT9727_0263

42. ATP:IDP phosphotransferase (rxn00515_c0), EC 2.7.4.6
   ATP + IDP ⇌ ADP + ITP  (cytosol)
   Genes: BT9727_1397

43. ADPribose ribophosphohydrolase (rxn00775_c0), EC 3.6.1.-, 3.6.1.13, 3.6.1.21
   H2O + ADPribose → AMP + 2 H+ + ribose-5-phosphate  (cytosol)
   Genes: BT9727_3837

44. 2'-Deoxyadenosine 5'-diphosphate:oxidized-thioredoxin 2'-oxidoreductase (rxn05231_c0), EC 1.17.4.1
   ADP + trdrd → H2O + dADP + trdox  (cytosol)
   Genes: BT9727_1241 and BT9727_1239 and BT9727_1240 and BT9727_1242

45. ATP:dAMP phosphotransferase (rxn01127_c0), EC 2.7.4.11, 2.7.4.3
   ATP + H+ + dAMP ⇌ ADP + dADP  (cytosol)
   Genes: BT9727_0127

46. ATP:dADP phosphotransferase (rxn00839_c0), EC 2.7.4.6
   ATP + dADP ⇌ ADP + dATP  (cytosol)
   Genes: BT9727_1397

47. ATP:sulfate adenylyltransferase (rxn00379_c0), EC 2.7.7.4
   ATP + Sulfate ⇌ PPi + APS  (cytosol)
   Genes: BT9727_1304

48. ATP:adenylylsulfate 3'-phosphotransferase (rxn00361_c0), EC 2.7.1.25
   ATP + APS ⇌ ADP + 3-phosphoadenylylsulfate + H+  (cytosol)
   Genes: BT9727_1305

49. ATP:GTP 3'-diphosphotransferase (rxn00303_c0), EC 2.7.6.5
   ATP + GTP ⇌ AMP + 2 H+ + Guanosine 5'-triphosphate,3'-diphosphate  (cytosol)
   Genes: BT9727_4140 or (BT9727_4080 and BT9727_1101)

50. ATP diphosphate-lyase (cyclizing; 3',5'-cyclic-AMP-forming) (rxn00065_c0), EC 4.6.1.1
   ATP → PPi + H+ + cAMP  (cytosol)
   Genes: BT9727_1099 or BT9727_1099

51. 2',3'-Cyclic AMP 3'-nucleotidohydrolase (rxn02521_c0), EC 3.1.4.16
   H2O + 2',3'-Cyclic AMP → H+ + 3'-AMP  (cytosol)
   Genes: BT9727_2304 and BT9727_3442 and BT9727_3864

52. 2',3'-Cyclic GMP 3'-nucleotidohydrolase (rxn03483_c0), EC 3.1.4.16
   H2O + 2',3'-Cyclic GMP → H+ + Gp  (cytosol)
   Genes: BT9727_2304 and BT9727_3442 and BT9727_3864

53. 2'-Deoxyguanosine 5'-diphosphate:oxidized-thioredoxin 2'-oxidoreductase (rxn05233_c0), EC 1.17.4.1
   GDP + trdrd → H2O + dGDP + trdox  (cytosol)
   Genes: BT9727_1240 and BT9727_1241 and BT9727_1242 and BT9727_1239

54. ATP:(d)GMP phosphotransferase (rxn01509_c0), EC 2.7.4.12, 2.7.4.8
   ATP + H+ + dGMP ⇌ ADP + dGDP  (cytosol)
   Genes: BT9727_3612

55. ATP:carbamate phosphotransferase (rxn00114_c0), EC 2.7.2.2
   ATP + CO2 + NH3 ⇌ ADP + 2 H+ + Carbamoylphosphate  (cytosol)
   Genes: BT9727_0344

56. 2'-Deoxyadenosine 5'-triphosphate:oxydized-thioredoxin 2'-oxidoreductase (rxn05232_c0), EC 1.17.4.2
   ATP + trdrd → H2O + dATP + trdox  (cytosol)
   Genes: BT9727_3360

57. 2'-Deoxyguanosine 5'-monophosphate phosphohydrolase (rxn01445_c0), EC 3.1.3.5
   H2O + dGMP → Phosphate + Deoxyguanosine  (cytosol)
   Genes: BT9727_3842 and BT9727_2913

58. ATP:deoxyguanosine 5'-phosphotransferase (rxn01444_c0), EC 2.7.1.113
   ATP + Deoxyguanosine ⇌ ADP + H+ + dGMP  (cytosol)
   Genes: BT9727_0015 and BT9727_0016

59. ATP:deoxyadenosine 5'-phosphotransferase (rxn01508_c0), EC 2.7.1.76
   ATP + Deoxyadenosine ⇌ ADP + H+ + dAMP  (cytosol)
   Genes: BT9727_0015 and BT9727_0016

60. 2'-Deoxyadenosine 5'-monophosphate phosphohydrolase (rxn01507_c0), EC 3.1.3.5
   H2O + dAMP → Phosphate + Deoxyadenosine  (cytosol)
   Genes: BT9727_3842 and BT9727_2913

Genes: BT9727_4551, BT9727_0059, BT9727_4644, pBT9727_0041, BT9727_1345, BT9727_3827, BT9727_0262, BT9727_1305, BT9727_5137, BT9727_0127, BT9727_2766, BT9727_3842, BT9727_2913, BT9727_0260, BT9727_0261, BT9727_3360, BT9727_0015, BT9727_0016, BT9727_3310, BT9727_2642, BT9727_4813, BT9727_2170, BT9727_4141, BT9727_0267, BT9727_1397, BT9727_5148, BT9727_3612, BT9727_0263, BT9727_1447, BT9727_0270, BT9727_3837, BT9727_0271, BT9727_1241, BT9727_1239, BT9727_1240, BT9727_1242, BT9727_1304, BT9727_4140, BT9727_4080, BT9727_1101, BT9727_1099, BT9727_0268, BT9727_2304, BT9727_3442, BT9727_3864, BT9727_3725, BT9727_0009, BT9727_0265, BT9727_0266, BT9727_0264, BT9727_0344, BT9727_0269